ModelinRefCondition_btn (SystemsBioinformatics/cbmpy): Pyruvate metabolism
Organism: an organism or community that the file does not name
5 reactions.
The model file names no subsystems; reactions are grouped by the subsystem or pathway that their identifiers have in BiGG, VMH, KEGG or MetaCyc, so a group may be only a fragment of its pathway.

- NAD+ + Reduced glutathione + D-Lactaldehyde ⇌ H+ + NADH + (R)-S-Lactoylglutathione in the cytosol. D-Lactaldehyde_NAD+ oxidoreductase (glutathione-formylating), no gene assigned.
- NAD+ + D-Lactate ⇌ H+ + NADH + Pyruvate in the cytosol. D-lactate dehydrogenase (EC 1.1.1.28), no gene assigned.
- ATP + Acetate ⇌ ADP + Acetyl phosphate in the cytosol. acetate kinase (EC 2.7.2.1, 2.7.2.15), no gene assigned.
- Acetyl-CoA + Phosphate ⇌ CoA + Acetyl phosphate in the cytosol. phosphotransacetylase (EC 2.3.1.8), no gene assigned.
- ATP + CoA + Acetate → Diphosphate + Acetyl-CoA + AMP in the cytosol. acetyl-CoA synthetase (EC 6.2.1.1), no gene assigned.